new_model_v3 (LewisLabUCSD/celegans_reconciliation): Exchange with the environment
Organism: an organism or community that the file does not name
240 reactions and 2 genes.

reaction | equation | compartment | EC | gene rule | PMID
pyridoxine exchange/defecation | Pyridoxine → | extracellular space | - | NA | -
pyridoxal exchange/defecation | Pyridoxal → | extracellular space | - | NA | -
pyridoxamine exchange/defecation | Pyridoxamine → | extracellular space | - | NA | -
cobalamin exchange/defecation | Cob(I)alamin → | extracellular space | - | NA | -
adenosylcobalamin exchange/defecation | Adenosylcobalamin → | extracellular space | - | NA | -
beta cyanoalanine exchange | Beta cyanoalanine → | extracellular space | - | NA | -
gluconate uptake | D-Gluconate → | extracellular space | - | NA | -
2-hydroxyglutarate exchange | (S)-2-Hydroxyglutarate → | extracellular space | - | NA | -
thiamine exchange | Thiamin → | extracellular space | - | NA | -
riboflavin exchange | Riboflavin → | extracellular space | - | NA | -
sedoheptulose exchange | sedoheptulose → | extracellular space | - | NA | -
pantothenic acid uptake | (R)-Pantothenate → | extracellular space | - | NA | -
N-acetylglucosamine uptake | N-Acetyl-D-glucosamine → | extracellular space | - | NA | -
Lipopolysaccharide (bacteria) exchange | Lipopolysaccharide (bacteria) → | extracellular space | - | NA | -
Peptidoglycan subunit of bacteria exchange | Peptidoglycan subunit of bacteria → | extracellular space | - | NA | -
Outer section of lipopolysaccharide (bacteria) exchange | Outer section of lipopolysaccharide (bacteria) → | extracellular space | - | NA | -
KDO(2)-lipid (A) exchange | KDO(2)-lipid (A) (bacteria) → | extracellular space | - | NA | -
Protein component of bacterial diet exchange | Protein component of bacterial diet → | extracellular space | - | NA | -
L-Cysteine exchange | L-Cysteine → | extracellular space | - | NA | -
DNA component of bacterial diet exchange | DNA component of bacterial diet → | extracellular space | - | NA | -
RNA component of bacterial diet exchange | RNA component of bacterial diet → | extracellular space | - | NA | -
(S)-3-Hydroxybutanoate exchange | (S)-3-Hydroxybutanoate → | extracellular space | - | NA | -
beta-Alanine exchange | beta-Alanine → | extracellular space | - | NA | -
Phosphatidylglycerol (bacteria) exchange | Phosphatidylglycerol (bacteria) → | extracellular space | - | NA | -
Phosphatidylethanolamine (bacteria) exchange | Phosphatidylethanolamine (bacteria) → | extracellular space | - | NA | -
Nicotinamide exchange | Nicotinamide → | extracellular space | - | NA | -
L-Asparagine exchange | L-Asparagine → | extracellular space | - | NA | -
Maltose exchange | Maltose → | extracellular space | - | NA | -
Phosphatidylcholine exchange | Phosphatidylcholine → | extracellular space | - | NA | -
Xanthosine exchange | Xanthosine → | extracellular space | - | NA | -
5-Hydroxyindoleacetate exchange | 5-Hydroxyindoleacetate → | extracellular space | - | NA | -
D-Mannose exchange | D-Mannose → | extracellular space | - | NA | -
Citrate exchange | Citrate → | extracellular space | - | NA | -
Cholate exchange | Cholate → | extracellular space | - | NA | -
Phenethylamine exchange | Phenethylamine → | extracellular space | - | NA | -
S-Adenosyl-L-methionine exchange | S-Adenosyl-L-methionine → | extracellular space | - | NA | -
Selenomethionine exchange | L-Selenomethionine → | extracellular space | - | NA | -
Peptide exchange | Peptide → | extracellular space | - | NA | -
Bicarbonate exchange | Bicarbonate → | extracellular space | - | NA | -
Flavin adenine dinucleotide oxidized exchange | FAD → | extracellular space | - | NA | -
Histamine exchange | Histamine → | extracellular space | - | NA | -
Ammonium exchange | Ammonium → | extracellular space | - | NA | -
7-alpha,27-Dihydroxycholesterol exchange | 7-alpha,27-Dihydroxycholesterol → | extracellular space | - | NA | -
trimethylamine exchange | trimethylamine → | extracellular space | - | NA | -
D-Glucarate exchange | D-Glucarate → | extracellular space | - | NA | -
Phosphatidylethanolamine exchange | Phosphatidylethanolamine → | extracellular space | - | NA | -
Indole-3-acetate exchange | Indole-3-acetate → | extracellular space | - | NA | -
Phosphatidylserine (bacteria) exchange | Phosphatidylserine (bacteria) → | extracellular space | - | NA | -
H+ exchange | H+ → | extracellular space | - | NA | -
Cardiolipin (bacteria) exchange | Cardiolipin (bacteria) → | extracellular space | - | NA | -
glycogen exchange | glycogen (bacteria) → | extracellular space | - | NA | -
Urea exchange | Urea → | extracellular space | - | NA | -
Sucrose exchange | Sucrose → | extracellular space | - | NA | -
O-Acetyl-L-serine exchange | O-Acetyl-L-serine → | extracellular space | - | NA | -
Sodium exchange | Sodium → | extracellular space | - | NA | -
glycocholate exchange | glycocholate → | extracellular space | - | NA | -
Cytidine exchange | Cytidine → | extracellular space | - | NA | -
2-Phenylacetamide exchange | 2-Phenylacetamide → | extracellular space | - | NA | -
Xylitol exchange | Xylitol → | extracellular space | - | NA | -
Retinol exchange | all-trans-retinol → | extracellular space | - | NA | -
Phosphate exchange | Phosphate ⇌ | extracellular space | - | NA | -
Oxidized glutathione exchange | Oxidized glutathione → | extracellular space | - | NA | -
D-Galactose exchange | D-Galactose → | extracellular space | - | NA | -
Fumarate exchange | Fumarate → | extracellular space | - | NA | -
L-Leucine exchange | L-Leucine → | extracellular space | - | NA | -
D-Ribose exchange | D-Ribose → | extracellular space | - | NA | -
H2O exchange | H2O ⇌ | extracellular space | - | NA | -
O2 exchange | O2 ⇌ | extracellular space | - | NA | -
cAMP exchange | cAMP → | extracellular space | - | NA | -
Selenite exchange | Selenite → | extracellular space | - | NA | -
Trehalose exchange | Trehalose → | extracellular space | - | NA | -
Peptidyl-L-lysine exchange | Peptidyl-L-lysine → | extracellular space | - | NA | -
Glycolate exchange | glycolate → | extracellular space | - | NA | -
D-Glucosamine exchange | D-Glucosamine → | extracellular space | - | NA | -
Spermine exchange | Spermine → | extracellular space | - | NA | -
3-Methylimidazoleacetic acid exchange | 3-Methylimidazoleacetic acid → | extracellular space | - | NA | -
D-Glucuronate exchange | D-Glucuronate → | extracellular space | - | NA | -
Soluble pool in bacterial diet exchange | Soluble pool in bacterial diet → | extracellular space | - | NA | -
7-alpha,25-Dihydroxycholesterol exchange | 7-alpha,25-Dihydroxycholesterol → | extracellular space | - | NA | -
Ethanol exchange | Ethanol → | extracellular space | - | NA | -
Glycine exchange | Glycine → | extracellular space | - | NA | -
D-Glucose exchange | D-Glucose → | extracellular space | - | NA | -
Protoheme exchange | Protoheme → | extracellular space | - | NA | -
Acetate exchange | Acetate → | extracellular space | - | NA | -
hydroxide ion exchange | hydroxide ion → | extracellular space | - | NA | -
cholestenoate exchange | 7alpha-Hydroxy-3-oxo-4-cholestenoate → | extracellular space | - | NA | -
L-Allo-threonine exchange | L-Allo-threonine → | extracellular space | - | NA | -
L-Histidine exchange | L-Histidine → | extracellular space | - | NA | -
Putrescine exchange | Putrescine → | extracellular space | - | NA | -
myo-Inositol exchange | myo-Inositol → | extracellular space | - | NA | -
D-3-Amino-isobutanoate exchange | D-3-Amino-isobutanoate → | extracellular space | - | NA | -
D-Alanine exchange | D-Alanine → | extracellular space | - | NA | -
Methanol exchange | Methanol → | extracellular space | - | NA | -
Selenate exchange | Selenate → | extracellular space | - | NA | -
Glycolaldehyde exchange | Glycolaldehyde → | extracellular space | - | NA | -
L-sulfolactate exchange | L-sulfolactate → | extracellular space | - | NA | -
Serotonin exchange | Serotonin → | extracellular space | - | NA | -
Hypoxanthine exchange | Hypoxanthine → | extracellular space | - | NA | -
Superoxide anion exchange | Superoxide anion → | extracellular space | - | NA | -
Sphingosine 1-phosphate exchange | Sphingosine 1-phosphate → | extracellular space | - | NA | -
Methylglyoxal exchange | Methylglyoxal → | extracellular space | - | NA | -
Norepinephrine exchange | Norepinephrine → | extracellular space | - | NA | -
Cys-Gly exchange | Cys-Gly → | extracellular space | - | NA | -
Guanosine exchange | Guanosine → | extracellular space | - | NA | -
Iodide exchange | Iodide → | extracellular space | - | NA | -
Xanthine exchange | Xanthine → | extracellular space | - | NA | -
3,4-Dihydroxyphenylethyleneglycol exchange | 3,4-Dihydroxyphenylethyleneglycol → | extracellular space | - | NA | -
Dopamine exchange | Dopamine → | extracellular space | - | NA | -
L-3-Amino-isobutanoate exchange | L-3-Amino-isobutanoate → | extracellular space | - | NA | -
L-Threonine exchange | L-Threonine → | extracellular space | - | NA | -
Pyruvate exchange | Pyruvate → | extracellular space | - | NA | -
Hydrogen peroxide exchange | Hydrogen peroxide → | extracellular space | - | NA | -
2-Oxoglutarate exchange | 2-Oxoglutarate → | extracellular space | - | NA | -
L-Glutamate exchange | L-Glutamate → | extracellular space | - | NA | -
L-Carnitine exchange | L-Carnitine → | extracellular space | - | NA | -
L-Valine exchange | L-Valine → | extracellular space | - | NA | -
Cellobiose exchange | Cellobiose → | extracellular space | - | NA | -
L-Lactate exchange | L-Lactate → | extracellular space | - | NA | -
Cholesterol exchange | Cholesterol → | extracellular space | - | NA | -
L-Arabinose exchange | L-Arabinose → | extracellular space | - | NA | -
Uracil exchange | Uracil → | extracellular space | - | NA | -
Selenocysteine exchange | Selenocysteine → | extracellular space | - | NA | -
Molybdate exchange | Molybdate → | extracellular space | - | NA | -
Nicotinate exchange | Nicotinate → | extracellular space | - | NA | -
D-Lactate exchange | D-Lactate → | extracellular space | - | NA | -
Deoxyadenosine exchange | Deoxyadenosine → | extracellular space | - | NA | -
5alpha-Dihydrotestosterone exchange | 5alpha-Dihydrotestosterone → | extracellular space | - | NA | -
Spermidine exchange | Spermidine → | extracellular space | - | NA | -
Acetylcholine exchange | Acetylcholine → | extracellular space | - | NA | -
Glycine betaine exchange | Glycine betaine → | extracellular space | - | NA | -
N-Methylhistamine exchange | N-Methylhistamine → | extracellular space | - | NA | -
Random peptide (special aminoacid carrier) exchange | Random peptide (special aminoacid carrier) → | extracellular space | - | NA | -
CO2 exchange | CO2 → | extracellular space | - | NA | -
sphingosylphosphorylcholine  exchange | sphingosylphosphorylcholine → | extracellular space | - | NA | -
Phosphatidylserine exchange | Phosphatidylserine → | extracellular space | - | NA | -
Ubiquinone-8 exchange | Ubiquinone-8 → | extracellular space | - | NA | -
N-Acetyl-D-galactosamine exchange | N-Acetyl-D-galactosamine → | extracellular space | - | NA | -
Taurine exchange | Taurine → | extracellular space | - | NA | -
Lactose exchange | Lactose → | extracellular space | - | NA | -
tetradecanoate (n-C14:0) exchange | tetradecanoate (n-C14:0) → | extracellular space | - | NA | -
D-Xylose exchange | D-Xylose → | extracellular space | - | NA | -
Sulfate exchange | Sulfate → | extracellular space | - | NA | -
Thiosulfate exchange | Thiosulfate → | extracellular space | - | NA | -
Hexadecanoate (n-C16:0) exchange | Hexadecanoate (n-C16:0) → | extracellular space | - | NA | -
5-Hydroxy-L-tryptophan exchange | 5-Hydroxy-L-tryptophan → | extracellular space | - | NA | -
4-Hydroxyphenylacetate exchange | 4-Hydroxyphenylacetate → | extracellular space | - | NA | -
Adenosine 3',5'-bisphosphate exchange | Adenosine 3,5-bisphosphate → | extracellular space | - | NA | -
Glycerol exchange | Glycerol → | extracellular space | - | NA | -
L-Isoleucine exchange | L-Isoleucine → | extracellular space | - | NA | -
Choline exchange | Choline → | extracellular space | - | NA | -
Formate exchange | Formate → | extracellular space | - | NA | -
D-Aspartate exchange | D-Aspartate → | extracellular space | - | NA | -
Retinoate exchange | Retinoate → | extracellular space | - | NA | -
Bilirubin exchange | Bilirubin → | extracellular space | - | NA | -
octadecanoate (n-C18:0) exchange | octadecanoate (n-C18:0) → | extracellular space | - | NA | -
Androsterone exchange | Androsterone → | extracellular space | - | NA | -
Deoxyuridine exchange | Deoxyuridine → | extracellular space | - | NA | -
taurocholic acid exchange | taurocholic acid → | extracellular space | - | NA | -
5,6,7,8-Tetrahydrofolate exchange | 5,6,7,8-Tetrahydrofolate → | extracellular space | - | NA or C06H2.4 | -
2-Hydroxyphenylacetate exchange | 2-Hydroxyphenylacetate → | extracellular space | - | NA | -
phospholipid component of E. coli diet exchange | phospholipid component of E. coli diet → | extracellular space | - | NA | -
3-mercaptolactate-cysteine disulfide exchange | 3-mercaptolactate-cysteine disulfide → | extracellular space | - | NA | -
Sphinganine 1-phosphate exchange | Sphinganine 1-phosphate → | extracellular space | - | NA | -
1-Methylnicotinamide exchange | 1-Methylnicotinamide → | extracellular space | - | NA | -
potassium exchange | potassium → | extracellular space | - | NA | -
Vaccenic acid exchange | Vaccenic acid → | extracellular space | - | NA | -
androsterone glucuronide exchange | androsterone glucuronide → | extracellular space | - | NA | -
4-Aminobutanoate exchange | 4-Aminobutanoate → | extracellular space | - | NA | -
L-Lysine exchange | L-Lysine → | extracellular space | - | NA | -
L-Alanine exchange | L-Alanine → | extracellular space | - | NA | -
Succinate exchange | Succinate → | extracellular space | - | NA | -
Melibiose exchange | Melibiose → | extracellular space | - | NA | -
Propionate (n-C3:0) exchange | Propionate (n-C3:0) → | extracellular space | - | NA | -
Octopamine exchange | Octopamine → | extracellular space | - | NA | -
Fe2+ exchange | Fe2+ → | extracellular space | - | NA | -
L-Aspartate exchange | L-Aspartate → | extracellular space | - | NA | -
Acetoacetate exchange | Acetoacetate → | extracellular space | - | NA | -
N2-Acetyl-L-ornithine exchange | N-acetyl-L-ornithine → | extracellular space | - | NA | -
ADPribose exchange | ADPribose → | extracellular space | - | NA | -
D-Sorbitol exchange | D-Sorbitol → | extracellular space | - | NA | -
retinoyl glucuronide exchange | retinoyl glucuronide → | extracellular space | - | NA | -
L-Arabinitol exchange | L-Arabinitol → | extracellular space | - | NA | -
Testosterone exchange | Testosterone → | extracellular space | - | NA | -
Hydrogen cyanide exchange | Hydrogen cyanide → | extracellular space | - | NA | -
L-Glutamine exchange | L-Glutamine → | extracellular space | - | NA | -
Deoxyinosine exchange | Deoxyinosine → | extracellular space | - | NA | -
D-Fructose exchange | D-Fructose → | extracellular space | - | NA | -
Deoxyguanosine exchange | Deoxyguanosine → | extracellular space | - | NA | -
L-Arginine exchange | L-Arginine → | extracellular space | - | NA | -
L-Tyrosine exchange | L-Tyrosine → | extracellular space | - | NA | -
Bilirubin beta-diglucuronide exchange | Bilirubin beta-diglucuronide → | extracellular space | - | NA | -
Deoxycytidine exchange | Deoxycytidine → | extracellular space | - | NA | -
Thiocyanate exchange | Thiocyanate → | extracellular space | - | NA | -
Prostaglandin E2 exchange | Prostaglandin E2 → | extracellular space | - | NA | -
Deoxyribose exchange | Deoxyribose → | extracellular space | - | NA | -
Galactitol exchange | Galactitol → | extracellular space | - | NA | -
Histone-L-Lysine exchange | Histone-L-Lysine → | extracellular space | - | NA | -
Acetaldehyde exchange | Acetaldehyde → | extracellular space | - | NA | -
Folate exchange | Folate → | extracellular space | - | NA | -
Thymine exchange | Thymine → | extracellular space | - | NA | -
Xanthurenic acid exchange | Xanthurenic acid → | extracellular space | - | NA | -
L-Methionine exchange | L-Methionine → | extracellular space | - | NA | -
Ornithine exchange | Ornithine → | extracellular space | - | NA | -
L-Tryptophan exchange | L-Tryptophan → | extracellular space | - | NA | -
L-Phenylalanine exchange | L-Phenylalanine → | extracellular space | - | NA | -
linoleic acid (all cis C18:2) n-6 exchange | linoleic acid (all cis C18:2) n-6 → | extracellular space | - | NA | -
5-Methyltetrahydrofolate exchange | 5-Methyltetrahydrofolate → | extracellular space | - | NA | -
beta-Carotene exchange | beta-Carotene → | extracellular space | - | NA | -
enol-Phenylpyruvate exchange | enol-Phenylpyruvate → | extracellular space | - | NA | -
Propylene glycol exchange | Propylene glycol → | extracellular space | - | NA | -
Stachyose exchange | Stachyose → | extracellular space | - | NA | -
Guanine exchange | Guanine → | extracellular space | - | NA | -
globoside  exchange | globoside → | extracellular space | - | NA | -
L-Ascorbate exchange | L-Ascorbate → | extracellular space | - | NA | -
Adenine exchange | Adenine → | extracellular space | - | NA | -
arachidonic acid exchange | arachidonic acid → | extracellular space | - | NA | -
Dehydroascorbate exchange | Dehydroascorbate → | extracellular space | - | NA | -
NMN exchange | NMN → | extracellular space | - | NA | -
Thymidine exchange | Thymidine → | extracellular space | - | NA | -
dTTP exchange | dTTP → | extracellular space | - | NA | -
L-Proline exchange | L-Proline → | extracellular space | - | NA | -
L-Malate exchange | L-Malate → | extracellular space | - | NA | -
Adenosine exchange | Adenosine → | extracellular space | - | NA | -
Inosine exchange | Inosine → | extracellular space | - | NA | -
2-Hydroxybutyrate exchange | 2-Hydroxybutyrate → | extracellular space | - | NA | -
Thiamine diphosphate exchange | Thiamine diphosphate → | extracellular space | - | NA | -
3,4-Dihydroxy-L-phenylalanine exchange | 3,4-Dihydroxy-L-phenylalanine → | extracellular space | - | NA | -
alpha-Ketoglutaramate exchange | alpha-Ketoglutaramate → | extracellular space | - | NA | -
L-Serine exchange | L-Serine → | extracellular space | - | NA | -
Urate exchange | Urate → | extracellular space | - | NA | -
Uridine exchange | Uridine → | extracellular space | - | NA | -
Prostaglandin D2 exchange | Prostaglandin D2 → | extracellular space | - | NA | -
D-Glucosamine 6-phosphate exchange | D-Glucosamine 6-phosphate → | extracellular space | - | NA | -
Ceramide 1-phosphate exchange | ceramide 1-phosphate → | extracellular space | - | NA | -
1-Acyl-sn-glycero-3-phosphoglycerol exchange | 1-Acyl-sn-glycero-3-phosphoglycerol → | extracellular space | - | NA | -
1-Acyl-sn-glycero-3-phosphoserine exchange | 1-Acyl-sn-glycero-3-phosphoserine → | extracellular space | - | NA | -
5-Formyltetrahydrofolate exchange | 5-Formyltetrahydrofolate → | extracellular space | - | NA | -
FMN exchange | FMN → | extracellular space | - | NA | -
Chloride exchange | Chloride → | extracellular space | - | NA | -
3',5'-Cyclic GMP exchange | 3,5-Cyclic GMP → | extracellular space | - | NA | -